6-hydroxymethyl-dihydropterin diphosphate biosynthesis II (Methanocaldococcus) in an organism or community that the file does not name
Subsystem of Oscillatoria-nigro-viridis (paromita98/RECONSTRUCTION-OF-GENOME-SCALE-METABOLIC-MODEL), a genome-scale metabolic model of an organism or community that the file does not name. It holds 3 reactions.

reaction | equation | compartment | EC | gene rule | PMID
rxn02504_c0: 2-amino-4-hydroxy-6-(D-erythro-1,2,3-trihydroxypropyl)-7,8-dihydropteridine glycolaldehyde-lyase | Dihydroneopterin => Glycolaldehyde + 6-hydroxymethyl dihydropterin | cytosol | 4.1.2.25 | - | -
rxn02503_c0: ATP:2-amino-4-hydroxy-6-hydroxymethyl-7,8-dihydropteridine 6'-pyrophosphotransferase | ATP + 6-hydroxymethyl dihydropterin => H+ + AMP + 2-Amino-4-hydroxy-6-hydroxymethyl-7-8-dihydropteridinediphosphate | cytosol | 2.7.6.3 | - | -
rxn45543_c0: 2-amino-4-hydroxy-6-hydroxymethyldihydropteridine diphosphokinase | ATP + 2-amino-6-[1-hydroxyethyl]-7-methyl-7,8-dihydropterin => 2 H+ + AMP + [1-(2-amino-7-methyl-4-oxo-7,8-dihydro-3H-pteridin-6-yl)]ethyl diphosphate | cytosol | 2.7.6.3 | - | -